A KEGG organism pathway
Organism: Rhodococcus sp. 21391 (Prokaryotes > Bacteria > Actinomycetota > Rhodococcus)
Genes are placed on KEGG's reference pathway by orthology. The organism may not use every step.
Only part of this genome's gene assignments is listed here. (part 1 of 2)

## Reaction sequence 1
1) Pyruvate <=> (S)-2-Acetolactate. (S)-2-Acetolactate + CO2 <=> 2 Pyruvate (R00226, EC 2.2.1.6). Catalysed by acetolactate synthase I/III small subunit: ilvN (GO592_17065).
2) (S)-2-Acetolactate <=> 3-Hydroxy-3-methyl-2-oxobutanoic acid (R05071, EC 1.1.1.86). Catalysed by ketol-acid reductoisomerase: ilvC (GO592_17060).
3) 3-Hydroxy-3-methyl-2-oxobutanoic acid <=> (R)-2,3-Dihydroxy-3-methylbutanoate. (R)-2,3-Dihydroxy-3-methylbutanoate + NADP+ <=> 3-Hydroxy-3-methyl-2-oxobutanoic acid + NADPH + H+ (R04440, EC 1.1.1.86). Catalysed by ketol-acid reductoisomerase: ilvC.
- Alternative to steps 2-3: (S)-2-Acetolactate => (R)-2,3-Dihydroxy-3-methylbutanoate. (R)-2,3-Dihydroxy-3-methylbutanoate + NADP+ <=> (S)-2-Acetolactate + NADPH + H+ (R04439, EC 1.1.1.86). Catalysed by ketol-acid reductoisomerase: ilvC.
4) (R)-2,3-Dihydroxy-3-methylbutanoate <=> 3-Methyl-2-oxobutanoic acid. (R)-2,3-Dihydroxy-3-methylbutanoate <=> 3-Methyl-2-oxobutanoic acid + H2O (R04441, EC 4.2.1.9). Catalysed by dihydroxy-acid dehydratase: ilvD (GO592_17080), ilvD (GO592_24180).
5) 3-Methyl-2-oxobutanoic acid <=> L-Valine. L-Valine + 2-Oxoglutarate <=> 3-Methyl-2-oxobutanoic acid + L-Glutamate (R01214, EC 2.6.1.42). Catalysed by branched-chain amino acid aminotransferase: GO592_00170.
6) New starting compound: 2-Oxobutanoate <=> (S)-2-Aceto-2-hydroxybutanoate. Pyruvate + 2-Oxobutanoate <=> (S)-2-Aceto-2-hydroxybutanoate + CO2 (R08648, EC 2.2.1.6). Catalysed by acetolactate synthase I/III small subunit: ilvN.
7) (S)-2-Aceto-2-hydroxybutanoate <=> (R)-3-Hydroxy-3-methyl-2-oxopentanoate (R05069, EC 1.1.1.86). Catalysed by ketol-acid reductoisomerase: ilvC.
8) (R)-3-Hydroxy-3-methyl-2-oxopentanoate <=> (R)-2,3-Dihydroxy-3-methylpentanoate. (R)-2,3-Dihydroxy-3-methylpentanoate + NADP+ <=> (R)-3-Hydroxy-3-methyl-2-oxopentanoate + NADPH + H+ (R05068, EC 1.1.1.86). Catalysed by ketol-acid reductoisomerase: ilvC.
9) (R)-2,3-Dihydroxy-3-methylpentanoate <=> (S)-3-Methyl-2-oxopentanoic acid. (R)-2,3-Dihydroxy-3-methylpentanoate <=> (S)-3-Methyl-2-oxopentanoic acid + H2O (R05070, EC 4.2.1.9). Catalysed by dihydroxy-acid dehydratase: ilvD.
10) (S)-3-Methyl-2-oxopentanoic acid <=> L-Isoleucine. L-Isoleucine + 2-Oxoglutarate <=> (S)-3-Methyl-2-oxopentanoic acid + L-Glutamate (R02199, EC 2.6.1.42). Catalysed by branched-chain amino acid aminotransferase: GO592_00170.

## Reaction sequence 2 (genes listed for only part of it)
1) 5-Phospho-alpha-D-ribose 1-diphosphate <=> 1-(5-Phospho-D-ribosyl)-ATP. Reaction R01071.
2) 1-(5-Phospho-D-ribosyl)-ATP <=> Phosphoribosyl-AMP. Reaction R04035.
3) Phosphoribosyl-AMP <=> 5-(5-Phospho-D-ribosylaminoformimino)-1-(5-phosphoribosyl)-imidazole-4-carboxamide. Phosphoribosyl-AMP + H2O <=> 5-(5-Phospho-D-ribosylaminoformimino)-1-(5-phosphoribosyl)-imidazole-4-carboxamide (R04037, EC 3.5.4.19). Catalysed by phosphoribosyl-AMP cyclohydrolase: hisI (GO592_09215).
4) 5-(5-Phospho-D-ribosylaminoformimino)-1-(5-phosphoribosyl)-imidazole-4-carboxamide <=> N-(5'-Phospho-D-1'-ribulosylformimino)-5-amino-1-(5''-phospho-D-ribosyl)-4-imidazolecarboxamide. Reaction R04640.
5) N-(5'-Phospho-D-1'-ribulosylformimino)-5-amino-1-(5''-phospho-D-ribosyl)-4-imidazolecarboxamide <=> D-erythro-1-(Imidazol-4-yl)glycerol 3-phosphate. N-(5'-Phospho-D-1'-ribulosylformimino)-5-amino-1-(5''-phospho-D-ribosyl)-4-imidazolecarboxamide + L-Glutamine <=> D-erythro-1-(Imidazol-4-yl)glycerol 3-phosphate + 1-(5'-Phosphoribosyl)-5-amino-4-imidazolecarboxamide + L-Glutamate (R04558, EC 4.3.2.10). Catalysed by imidazole glycerol-phosphate synthase subunit HisF: hisF (GO592_09210); imidazole glycerol-phosphate synthase subunit HisH: hisH (GO592_09190).
6) D-erythro-1-(Imidazol-4-yl)glycerol 3-phosphate <=> 3-(Imidazol-4-yl)-2-oxopropyl phosphate. Reaction R03457.
7) 3-(Imidazol-4-yl)-2-oxopropyl phosphate <=> L-Histidinol phosphate. Reaction R03243.
8) L-Histidinol phosphate <=> L-Histidinol. L-Histidinol phosphate + H2O <=> L-Histidinol + Orthophosphate (R03013, EC 3.1.3.15). Catalysed by histidinol-phosphatase: hisN (GO592_17580).
9) L-Histidinol <=> L-Histidinal. L-Histidinol + NAD+ <=> L-Histidinal + NADH + H+ (R03012, EC 1.1.1.23). Catalysed by histidinol dehydrogenase: hisD (GO592_09165).
10) L-Histidinal <=> L-Histidine. L-Histidinal + H2O + NAD+ <=> L-Histidine + NADH + H+ (R01163, EC 1.1.1.23). Catalysed by histidinol dehydrogenase: hisD.

## Reaction sequence 3 (genes listed for only part of it)
1) Acetyl-CoA + Oxaloacetate <=> Citrate. Citrate + CoA <=> Acetyl-CoA + H2O + Oxaloacetate (R00351, EC 2.3.3.1). Catalysed by citrate synthase: GO592_24615.
2) Citrate <=> cis-Aconitate. Citrate <=> cis-Aconitate + H2O (R01325, EC 4.2.1.3). Catalysed by aconitate hydratase A / 2-methylisocitrate dehydratase: acnA (GO592_13940), GO592_41115.
3) cis-Aconitate <=> Isocitrate. Isocitrate <=> cis-Aconitate + H2O (R01900, EC 4.2.1.3). Catalysed by aconitate hydratase A / 2-methylisocitrate dehydratase: acnA, GO592_41115.
4) Isocitrate <=> Glyoxylate. Isocitrate <=> Succinate + Glyoxylate (R00479, EC 4.1.3.1). Catalysed by isocitrate/methylisocitrate lyase: aceA (GO592_03955).
5) Acetyl-CoA + Glyoxylate <=> (S)-Malate. (S)-Malate + CoA <=> Acetyl-CoA + H2O + Glyoxylate (R00472, EC 2.3.3.9). Catalysed by malate synthase: GO592_01600.
6) (S)-Malate <=> Oxaloacetate. Reaction R00342.

## Reaction sequence 4 (genes listed for only part of it)
1) Phosphoenolpyruvate + D-Erythrose 4-phosphate <=> 2-Dehydro-3-deoxy-D-arabino-heptonate 7-phosphate. Phosphoenolpyruvate + D-Erythrose 4-phosphate + H2O <=> 2-Dehydro-3-deoxy-D-arabino-heptonate 7-phosphate + Orthophosphate (R01826, EC 2.5.1.54). Catalysed by 3-deoxy-7-phosphoheptulonate synthase: GO592_08750.
2) 2-Dehydro-3-deoxy-D-arabino-heptonate 7-phosphate <=> 3-Dehydroquinate. Reaction R03083.
3) 3-Dehydroquinate <=> 3-Dehydroshikimate. 3-Dehydroquinate <=> 3-Dehydroshikimate + H2O (R03084, EC 4.2.1.10). Catalysed by 3-dehydroquinate dehydratase II: aroQ (GO592_07465).
4) 3-Dehydroshikimate <=> Shikimate. Reaction R02413.
5) Shikimate <=> Shikimate 3-phosphate. Reaction R02412.
6) Shikimate 3-phosphate <=> 5-O-(1-Carboxyvinyl)-3-phosphoshikimate. Phosphoenolpyruvate + Shikimate 3-phosphate <=> Orthophosphate + 5-O-(1-Carboxyvinyl)-3-phosphoshikimate (R03460, EC 2.5.1.19). Catalysed by 3-phosphoshikimate 1-carboxyvinyltransferase: aroA (GO592_17885).
7) 5-O-(1-Carboxyvinyl)-3-phosphoshikimate <=> Chorismate. 5-O-(1-Carboxyvinyl)-3-phosphoshikimate <=> Chorismate + Orthophosphate (R01714, EC 4.2.3.5). Catalysed by chorismate synthase: aroC (GO592_14290).

## Reaction sequence 5
1) 3-Methyl-2-oxobutanoic acid + Acetyl-CoA <=> alpha-Isopropylmalate. alpha-Isopropylmalate + CoA <=> Acetyl-CoA + 3-Methyl-2-oxobutanoic acid + H2O (R01213, EC 2.3.3.13). Catalysed by 2-isopropylmalate synthase: leuA (GO592_28525).
2) alpha-Isopropylmalate <=> (2R,3S)-3-Isopropylmalate. alpha-Isopropylmalate <=> 2-Isopropylmaleate + H2O (R03968, EC 4.2.1.33). Catalysed by 3-isopropylmalate/(R)-2-methylmalate dehydratase large subunit: leuC (GO592_17005); 3-isopropylmalate/(R)-2-methylmalate dehydratase small subunit: leuD (GO592_17000). Then: (2R,3S)-3-Isopropylmalate <=> 2-Isopropylmaleate + H2O (R04001, EC 4.2.1.33). Catalysed by 3-isopropylmalate/(R)-2-methylmalate dehydratase large subunit: leuC; 3-isopropylmalate/(R)-2-methylmalate dehydratase small subunit: leuD.
3) (2R,3S)-3-Isopropylmalate => 4-Methyl-2-oxopentanoate. (2R,3S)-3-Isopropylmalate + NAD+ <=> (2S)-2-Isopropyl-3-oxosuccinate + NADH + H+ (R04426, EC 1.1.1.85). Catalysed by 3-isopropylmalate dehydrogenase: GO592_17050. Then: 4-Methyl-2-oxopentanoate + CO2 <=> (2S)-2-Isopropyl-3-oxosuccinate (R01652). Non-enzymatic.

## Reaction sequence 6
1) D-Glucose 1-phosphate <=> dTDP-glucose. dTTP + D-Glucose 1-phosphate <=> Diphosphate + dTDP-glucose (R02328, EC 2.7.7.24). Catalysed by glucose-1-phosphate thymidylyltransferase: rfbA (GO592_22660), rfbA (GO592_29160).
2) dTDP-glucose <=> dTDP-4-oxo-6-deoxy-D-glucose. dTDP-glucose <=> dTDP-4-oxo-6-deoxy-D-glucose + H2O (R06513, EC 4.2.1.46). Catalysed by dTDP-glucose 4,6-dehydratase: rfbB (GO592_22670), rfbB (GO592_29155).
3) dTDP-4-oxo-6-deoxy-D-glucose <=> dTDP-4-dehydro-beta-L-rhamnose (R06514, EC 5.1.3.13). Catalysed by dTDP-4-dehydrorhamnose 3,5-epimerase: rfbC (GO592_22665).
4) dTDP-4-dehydro-beta-L-rhamnose <=> dTDP-L-rhamnose. dTDP-L-rhamnose + NADP+ <=> dTDP-4-dehydro-beta-L-rhamnose + NADPH + H+ (R02777, EC 1.1.1.133). Catalysed by dTDP-4-dehydrorhamnose reductase: rfbD (GO592_18045).

## Reaction sequence 7 (genes listed for only part of it)
1) Ammonia <=> L-Glutamine. ATP + L-Glutamate + Ammonia <=> ADP + Orthophosphate + L-Glutamine (R00253, EC 6.3.1.2). Catalysed by glutamine synthetase: GO592_05750.
2) L-Glutamine <=> Carbamoyl phosphate. 2 ATP + L-Glutamine + HCO3- + H2O <=> 2 ADP + Orthophosphate + L-Glutamate + Carbamoyl phosphate (R00575, EC 6.3.5.5). Catalysed by carbamoyl-phosphate synthase large subunit: carB (GO592_14230); carbamoyl-phosphate synthase small subunit: carA (GO592_14235).
3) Carbamoyl phosphate <=> L-Citrulline. Carbamoyl phosphate + L-Ornithine <=> Orthophosphate + L-Citrulline (R01398, EC 2.1.3.3). Catalysed by ornithine carbamoyltransferase: argF (GO592_09555).
4) L-Citrulline <=> N-(L-Arginino)succinate. Reaction R01954.
5) N-(L-Arginino)succinate <=> L-Arginine. N-(L-Arginino)succinate <=> Fumarate + L-Arginine (R01086, EC 4.3.2.1). Catalysed by argininosuccinate lyase: argH (GO592_09570).
6) L-Arginine <=> CO2 + Ammonia. Reaction R13308.

## Reaction sequence 8 (genes listed for only part of it)
1) L-Valine <=> 3-Methyl-2-oxobutanoic acid. Reaction R01214 (GO592_00170), as in step 5 of reaction sequence 1.
2) 3-Methyl-2-oxobutanoic acid <=> 2-Dehydropantoate. 5,10-Methylenetetrahydrofolate + 3-Methyl-2-oxobutanoic acid + H2O <=> Tetrahydrofolate + 2-Dehydropantoate (R01226, EC 2.1.2.11). Catalysed by 3-methyl-2-oxobutanoate hydroxymethyltransferase: panB (GO592_08465).
3) 2-Dehydropantoate <=> (R)-Pantoate. Reaction R02472.
4) New starting compound: L-Aspartate <=> beta-Alanine. L-Aspartate <=> beta-Alanine + CO2 (R00489, EC 4.1.1.11, 4.1.1.15). Catalysed by aspartate 1-decarboxylase: GO592_27585; glutamate decarboxylase: GO592_19640.
5) (R)-Pantoate + beta-Alanine <=> Pantothenate. Reaction R02473.

## Reaction sequence 9 (genes listed for only part of it)
1) D-Glucose 1-phosphate <=> ADP-glucose. ATP + D-Glucose 1-phosphate <=> Diphosphate + ADP-glucose (R00948, EC 2.7.7.27). Catalysed by glucose-1-phosphate adenylyltransferase: glgC (GO592_19850).
2) ADP-glucose <=> Amylose. Reaction R02421.
3) Amylose <=> Starch (R02110, EC 2.4.1.18). Catalysed by 1,4-alpha-glucan branching enzyme: glgB (GO592_07075).
4) Starch <=> Maltodextrin. Starch + n H2O <=> (n+1) Maltodextrin (R11261, EC 3.2.1.68). Catalysed by isoamylase: glgX (GO592_09030), glgX (GO592_17250).
5) Maltodextrin <=> 1-alpha-D-[(1->4)-alpha-D-Glucosyl](n-1)-alpha-D-glucopyranoside (R01824, EC 5.4.99.15). Catalysed by (1->4)-alpha-D-glucan 1-alpha-D-glucosylmutase: treY (GO592_09025).
6) 1-alpha-D-[(1->4)-alpha-D-Glucosyl](n-1)-alpha-D-glucopyranoside <=> alpha,alpha-Trehalose. 1-alpha-D-[(1->4)-alpha-D-Glucosyl](n-1)-alpha-D-glucopyranoside + H2O <=> alpha,alpha-Trehalose + Maltodextrin (R11256, EC 3.2.1.141). Catalysed by maltooligosyltrehalose trehalohydrolase: treZ (GO592_09000).

## Reaction sequence 10 (genes listed for only part of it)
1) L-Glutamyl-tRNA(Glu) <=> (S)-4-Amino-5-oxopentanoate. Reaction R04109.
2) (S)-4-Amino-5-oxopentanoate <=> 5-Aminolevulinate. Reaction R02272.
3) 5-Aminolevulinate <=> Porphobilinogen. 2 5-Aminolevulinate <=> Porphobilinogen + 2 H2O (R00036, EC 4.2.1.24). Catalysed by porphobilinogen synthase: hemB (GO592_04295).
4) Porphobilinogen <=> Hydroxymethylbilane. 4 Porphobilinogen + H2O <=> Hydroxymethylbilane + 4 Ammonia (R00084, EC 2.5.1.61). Catalysed by hydroxymethylbilane synthase: hemC (GO592_04285).
5) Hydroxymethylbilane <=> Uroporphyrinogen III. Reaction R03165.
6) Uroporphyrinogen III <=> Precorrin 2. 2 S-Adenosyl-L-methionine + Uroporphyrinogen III <=> 2 S-Adenosyl-L-homocysteine + Precorrin 2 (R03194, EC 2.1.1.107). Catalysed by uroporphyrin-III C-methyltransferase / precorrin-2 dehydrogenase / sirohydrochlorin ferrochelatase: cobA (GO592_16485).
7) Precorrin 2 <=> Sirohydrochlorin. Precorrin 2 + NAD+ <=> Sirohydrochlorin + NADH + H+ (R03947, EC 1.3.1.76). Catalysed by uroporphyrin-III C-methyltransferase / precorrin-2 dehydrogenase / sirohydrochlorin ferrochelatase: cobA.
8) Sirohydrochlorin <=> Siroheme. Siroheme + 2 H+ <=> Fe2+ + Sirohydrochlorin (R02864, EC 4.99.1.4). Catalysed by uroporphyrin-III C-methyltransferase / precorrin-2 dehydrogenase / sirohydrochlorin ferrochelatase: cobA.

## Reaction sequence 11
1) Dimethylallyl diphosphate + Isopentenyl diphosphate <=> Geranyl diphosphate. Dimethylallyl diphosphate + Isopentenyl diphosphate <=> Diphosphate + Geranyl diphosphate (R01658, EC 2.5.1.1). Catalysed by geranylgeranyl diphosphate synthase, type I: GO592_08780.
2) Geranyl diphosphate + Isopentenyl diphosphate <=> trans,trans-Farnesyl diphosphate. Geranyl diphosphate + Isopentenyl diphosphate <=> Diphosphate + trans,trans-Farnesyl diphosphate (R02003, EC 2.5.1.10). Catalysed by geranylgeranyl diphosphate synthase, type I: GO592_08780.
3) trans,trans-Farnesyl diphosphate + Isopentenyl diphosphate <=> Geranylgeranyl diphosphate. trans,trans-Farnesyl diphosphate + Isopentenyl diphosphate <=> Diphosphate + Geranylgeranyl diphosphate (R02061, EC 2.5.1.29). Catalysed by geranylgeranyl diphosphate synthase, type I: GO592_08780.

## Further reactions
- 3-Oxo-OPC8-CoA <=> OPC6-CoA. OPC6-CoA + Acetyl-CoA <=> CoA + 3-Oxo-OPC8-CoA (R07891, EC 2.3.1.16). Catalysed by acetyl-CoA acyltransferase: GO592_00610, GO592_03035, GO592_15555, GO592_24290, GO592_29845.
- 3-Oxo-OPC6-CoA <=> OPC4-CoA. OPC4-CoA + Acetyl-CoA <=> CoA + 3-Oxo-OPC6-CoA (R07895, EC 2.3.1.16). Catalysed by acetyl-CoA acyltransferase: GO592_00610, GO592_03035, GO592_15555, GO592_24290, GO592_29845.
- 3-Oxo-OPC4-CoA <=> (+)-7-Isojasmonic acid CoA. (+)-7-Isojasmonic acid CoA + Acetyl-CoA <=> CoA + 3-Oxo-OPC4-CoA (R07899, EC 2.3.1.16). Catalysed by acetyl-CoA acyltransferase: GO592_00610, GO592_03035, GO592_15555, GO592_24290, GO592_29845.
- 15-cis-Phytoene <=> all-trans-Phytofluene. 15-cis-Phytoene + Acceptor <=> all-trans-Phytofluene + Reduced acceptor (R09692, EC 1.3.99.28, 1.3.99.29, 1.3.99.31). Catalysed by phytoene desaturase: crtI (GO592_08775).
- all-trans-Phytofluene <=> all-trans-zeta-Carotene. all-trans-Phytofluene + Acceptor <=> all-trans-zeta-Carotene + Reduced acceptor (R04787, EC 1.3.99.28, 1.3.99.29, 1.3.99.31). Catalysed by phytoene desaturase: crtI.
- all-trans-zeta-Carotene <=> all-trans-Neurosporene. all-trans-zeta-Carotene + Reduced acceptor + Oxygen <=> all-trans-Neurosporene + 2 H2O + Acceptor (R04798, EC 1.3.99.26, 1.3.99.28, 1.3.99.31). Catalysed by phytoene desaturase: crtI.
- all-trans-Neurosporene <=> Lycopene. all-trans-Neurosporene + Reduced acceptor + Oxygen <=> Lycopene + Acceptor + 2 H2O (R04800, EC 1.3.99.26, 1.3.99.31). Catalysed by phytoene desaturase: crtI.
- Acetyl-CoA <=> Acetoacetyl-CoA. 2 Acetyl-CoA <=> CoA + Acetoacetyl-CoA (R00238, EC 2.3.1.16, 2.3.1.9). Catalysed by acetyl-CoA C-acetyltransferase: GO592_01840, GO592_07605, GO592_34575; acetyl-CoA acyltransferase: GO592_00610, GO592_03035, GO592_15555, GO592_24290, GO592_29845.
- Isochorismate <=> 2-Succinyl-5-enolpyruvyl-6-hydroxy-3-cyclohexene-1-carboxylate. Isochorismate + 2-Oxoglutarate <=> 2-Succinyl-5-enolpyruvyl-6-hydroxy-3-cyclohexene-1-carboxylate + CO2 (R08165, EC 2.2.1.9). Catalysed by 2-succinyl-5-enolpyruvyl-6-hydroxy-3-cyclohexene-1-carboxylate synthase: GO592_04560.
- 2-Succinylbenzoate <=> 2-Succinylbenzoyl-CoA. ATP + 2-Succinylbenzoate + CoA <=> AMP + Diphosphate + 2-Succinylbenzoyl-CoA (R04030, EC 6.2.1.26). Catalysed by o-succinylbenzoate---CoA ligase: GO592_04490.
- 2-Succinylbenzoyl-CoA <=> 1,4-Dihydroxy-2-naphthoyl-CoA. 2-Succinylbenzoyl-CoA <=> 1,4-Dihydroxy-2-naphthoyl-CoA + H2O (R07263, EC 4.1.3.36). Catalysed by naphthoate synthase: GO592_04530.
- L-Glutamate <=> L-Glutamyl-tRNA(Glu). tRNA(Glu) + L-Glutamate + ATP <=> L-Glutamyl-tRNA(Glu) + Diphosphate + AMP (R05578, EC 6.1.1.17). Catalysed by glutamyl-tRNA synthetase: GO592_17035, gluQRS (GO592_28755).
- Uroporphyrinogen III <=> Coproporphyrinogen III. Uroporphyrinogen III <=> Coproporphyrinogen III + 4 CO2 (R03197, EC 4.1.1.37). Catalysed by uroporphyrinogen decarboxylase: hemE (GO592_15530).
- Glycolate + Oxygen <=> Glyoxylate + Hydrogen peroxide (R00475, EC 1.1.3.15). Catalysed by glycolate dehydrogenase FAD-linked subunit: GO592_12105, GO592_32840.
- Hydrogen peroxide <=> Oxygen. 2 Hydrogen peroxide <=> Oxygen + 2 H2O (R00009, EC 1.11.1.6). Catalysed by catalase: GO592_20075, GO592_28125.
- Glyoxylate + L-Glutamate <=> 2-Oxoglutarate + Glycine. Glycine + 2-Oxoglutarate <=> Glyoxylate + L-Glutamate (R00372, EC 2.6.1.-). Catalysed by 2-aminoadipate transaminase: GO592_18260.
- Glycine <=> L-Serine. 5,10-Methylenetetrahydrofolate + Glycine + H2O <=> Tetrahydrofolate + L-Serine (R00945, EC 2.1.2.1). Catalysed by glycine hydroxymethyltransferase: GO592_00360, GO592_20470.
- Glycine <=> Ammonia. Glycine + Tetrahydrofolate + NAD+ <=> 5,10-Methylenetetrahydrofolate + Ammonia + CO2 + NADH + H+ (R01221, EC 1.4.1.27). Catalysed by glycine cleavage system P protein (glycine dehydrogenase): gcvP (GO592_00375), gcvP (GO592_09810); glycine cleavage system P protein (glycine dehydrogenase) subunit 1: gcvPA (GO592_36930); dihydrolipoyl dehydrogenase: lpdA (GO592_00385), lpdA (GO592_03865), lpdA (GO592_23260), lpdA (GO592_32580), lpdA (GO592_33520); glycine cleavage system T protein (aminomethyltransferase): gcvT (GO592_00370), gcvT (GO592_08570).
- GTP <=> 2,5-Diamino-6-(5-phospho-D-ribosylamino)pyrimidin-4(3H)-one. GTP + 4 H2O <=> Formate + 2,5-Diamino-6-(5-phospho-D-ribosylamino)pyrimidin-4(3H)-one + 2 Orthophosphate (R00425, EC 3.5.4.25). Catalysed by 3,4-dihydroxy 2-butanone 4-phosphate synthase / GTP cyclohydrolase II: GO592_14140.
- 2,5-Diamino-6-(5-phospho-D-ribosylamino)pyrimidin-4(3H)-one <=> 5-Amino-6-(5'-phosphoribosylamino)uracil. 2,5-Diamino-6-(5-phospho-D-ribosylamino)pyrimidin-4(3H)-one + H2O <=> 5-Amino-6-(5'-phosphoribosylamino)uracil + Ammonia (R03459, EC 3.5.4.26). Catalysed by diaminohydroxyphosphoribosylaminopyrimidine deaminase / 5-amino-6-(5-phosphoribosylamino)uracil reductase: ribD (GO592_14150).
- 5-Amino-6-(5'-phosphoribosylamino)uracil <=> 5-Amino-6-(5'-phospho-D-ribitylamino)uracil. 5-Amino-6-(5'-phospho-D-ribitylamino)uracil + NADP+ <=> 5-Amino-6-(5'-phosphoribosylamino)uracil + NADPH + H+ (R03458, EC 1.1.1.193). Catalysed by diaminohydroxyphosphoribosylaminopyrimidine deaminase / 5-amino-6-(5-phosphoribosylamino)uracil reductase: ribD.
- D-Ribulose 5-phosphate <=> L-3,4-Dihydroxybutan-2-one 4-phosphate. D-Ribulose 5-phosphate <=> L-3,4-Dihydroxybutan-2-one 4-phosphate + Formate (R07281, EC 4.1.99.12). Catalysed by 3,4-dihydroxy 2-butanone 4-phosphate synthase / GTP cyclohydrolase II: GO592_14140.
- Demethylmenaquinol <=> Menaquinol. Demethylmenaquinol + S-Adenosyl-L-methionine <=> Menaquinol + S-Adenosyl-L-homocysteine (R09736, EC 2.1.1.163). Catalysed by demethylmenaquinone methyltransferase / 2-methoxy-6-polyprenyl-1,4-benzoquinol methylase: GO592_04580.
- 2-Polyprenyl-6-hydroxyphenol <=> 2-Polyprenyl-6-methoxyphenol. 2-Polyprenyl-6-hydroxyphenol + S-Adenosyl-L-methionine <=> 2-Polyprenyl-6-methoxyphenol + S-Adenosyl-L-homocysteine (R08769, EC 2.1.1.222). Catalysed by 2-polyprenyl-6-hydroxyphenyl methylase / 3-demethylubiquinone-9 3-methyltransferase: ubiG (GO592_24120).
- 2-Methoxy-6-all-trans-polyprenyl-1,4-benzoquinol <=> 5-Methoxy-2-methyl-3-(all-trans-polyprenyl)benzene-1,4-diol. S-Adenosyl-L-methionine + 2-Methoxy-6-all-trans-polyprenyl-1,4-benzoquinol <=> S-Adenosyl-L-homocysteine + 5-Methoxy-2-methyl-3-(all-trans-polyprenyl)benzene-1,4-diol (R09737, EC 2.1.1.201). Catalysed by demethylmenaquinone methyltransferase / 2-methoxy-6-polyprenyl-1,4-benzoquinol methylase: GO592_04580.
- 3-Demethylubiquinol <=> Ubiquinol. S-Adenosyl-L-methionine + 3-Demethylubiquinol <=> S-Adenosyl-L-homocysteine + Ubiquinol (R12657, EC 2.1.1.64). Catalysed by 2-polyprenyl-6-hydroxyphenyl methylase / 3-demethylubiquinone-9 3-methyltransferase: ubiG.
- D-Fructose 6-phosphate <=> D-Mannose 6-phosphate. D-Mannose 6-phosphate <=> D-Fructose 6-phosphate (R00772, EC 5.3.1.8). Catalysed by mannose-6-phosphate isomerase: manA (GO592_17985).
- 2-Phospho-4-(cytidine 5'-diphospho)-2-C-methyl-D-erythritol <=> 2-C-Methyl-D-erythritol 2,4-cyclodiphosphate. 2-Phospho-4-(cytidine 5'-diphospho)-2-C-methyl-D-erythritol <=> 2-C-Methyl-D-erythritol 2,4-cyclodiphosphate + CMP (R05637, EC 4.6.1.12). Catalysed by 2-C-methyl-D-erythritol 2,4-cyclodiphosphate synthase: GO592_27330.
- 2-C-Methyl-D-erythritol 2,4-cyclodiphosphate <=> 1-Hydroxy-2-methyl-2-butenyl 4-diphosphate. 2-C-Methyl-D-erythritol 2,4-cyclodiphosphate + 2 Reduced ferredoxin <=> 1-Hydroxy-2-methyl-2-butenyl 4-diphosphate + H2O + 2 Oxidized ferredoxin (R08689, EC 1.17.7.1). Catalysed by (E)-4-hydroxy-3-methylbut-2-enyl-diphosphate synthase: ispG (GO592_16635).
- 2-C-Methyl-D-erythritol 2,4-cyclodiphosphate <=> 1-Hydroxy-2-methyl-2-butenyl 4-diphosphate. 1-Hydroxy-2-methyl-2-butenyl 4-diphosphate + H2O + Oxidized flavodoxin <=> 2-C-Methyl-D-erythritol 2,4-cyclodiphosphate + Reduced flavodoxin (R10859, EC 1.17.7.3). Catalysed by (E)-4-hydroxy-3-methylbut-2-enyl-diphosphate synthase: ispG.
- 1-Hydroxy-2-methyl-2-butenyl 4-diphosphate <=> Isopentenyl diphosphate. 1-Hydroxy-2-methyl-2-butenyl 4-diphosphate + 2 Reduced ferredoxin + 2 H+ <=> Isopentenyl diphosphate + 2 Oxidized ferredoxin + H2O (R05884, EC 1.17.7.4). Catalysed by 4-hydroxy-3-methylbut-2-en-1-yl diphosphate reductase: GO592_20415.
- Indoleglycerol phosphate <=> Indole. Indoleglycerol phosphate <=> Indole + D-Glyceraldehyde 3-phosphate (R02340, EC 4.2.1.20). Catalysed by tryptophan synthase alpha chain: GO592_09260; tryptophan synthase beta chain: GO592_27070.
- 4-Phospho-L-aspartate <=> L-Aspartate 4-semialdehyde. L-Aspartate 4-semialdehyde + Orthophosphate + NADP+ <=> 4-Phospho-L-aspartate + NADPH + H+ (R02291, EC 1.2.1.11). Catalysed by aspartate-semialdehyde dehydrogenase: GO592_28190.
- meso-2,6-Diaminoheptanedioate <=> L-Lysine. meso-2,6-Diaminoheptanedioate <=> L-Lysine + CO2 (R00451, EC 4.1.1.20). Catalysed by diaminopimelate decarboxylase: lysA (GO592_06855).
- Chorismate <=> Anthranilate. Chorismate + Ammonia <=> Anthranilate + Pyruvate + H2O (R00985, EC 4.1.3.27). Catalysed by anthranilate synthase component I: GO592_09240.
- Chorismate <=> Anthranilate. Chorismate + L-Glutamine <=> Anthranilate + Pyruvate + L-Glutamate (R00986, EC 4.1.3.27). Catalysed by anthranilate synthase component I: GO592_09240.
- Indoleglycerol phosphate <=> L-Tryptophan. L-Serine + Indoleglycerol phosphate <=> L-Tryptophan + D-Glyceraldehyde 3-phosphate + H2O (R02722, EC 4.2.1.20). Catalysed by tryptophan synthase alpha chain: GO592_09260; tryptophan synthase beta chain: GO592_27070.
- L-Homoserine <=> O-Phospho-L-homoserine. ATP + L-Homoserine <=> ADP + O-Phospho-L-homoserine (R01771, EC 2.7.1.39). Catalysed by homoserine kinase: GO592_06870.
- Prephenate <=> Phenylpyruvate. Prephenate <=> Phenylpyruvate + H2O + CO2 (R01373, EC 4.2.1.51). Catalysed by prephenate dehydratase: pheA (GO592_29430).
- L-Arogenate <=> L-Phenylalanine. L-Arogenate <=> L-Phenylalanine + H2O + CO2 (R00691, EC 4.2.1.51). Catalysed by prephenate dehydratase: pheA.
- L-Glutamate + L-Cysteine => gamma-L-Glutamyl-L-cysteine. ATP + L-Glutamate + L-Cysteine <=> ADP + Orthophosphate + gamma-L-Glutamyl-L-cysteine (R00894, EC 6.3.2.2). Catalysed by glutamate---cysteine ligase: egtA (GO592_21215).
- L-Histidine => Hercynine. L-Histidine + 3 S-Adenosyl-L-methionine + H+ <=> Hercynine + 3 S-Adenosyl-L-homocysteine (R01169, EC 2.1.1.44). Catalysed by L-histidine Nalpha-methyltransferase: egtD (GO592_21200).
- Ultra-long-chain mono-unsaturated (3R)-3-hydroxyacyl-[acyl-carrier protein] <=> Ultra-long-chain mono-unsaturated trans-2-enoyl-[acyl-carrier protein]. Ultra-long-chain mono-unsaturated (3R)-3-hydroxyacyl-[acyl-carrier protein] <=> Ultra-long-chain mono-unsaturated trans-2-enoyl-[acyl-carrier protein] + H2O (R13268, EC 4.2.1.-). Catalysed by meromycolic acid (3R)-3-hydroxyacyl-[acyl-carrier protein] dehydratase HadB: hadB (GO592_04630).
- Ultra-long-chain mono-unsaturated trans-2-enoyl-[acyl-carrier protein] <=> Ultra-long-chain mono-unsaturated acyl-[acyl-carrier protein]. Ultra-long-chain mono-unsaturated acyl-[acyl-carrier protein] + NAD+ <=> Ultra-long-chain mono-unsaturated trans-2-enoyl-[acyl-carrier protein] + NADH + H+ (R13269, EC 1.3.1.118). Catalysed by meromycolic acid enoyl-[acyl-carrier protein] reductase: fabI (GO592_13905).
- Ultra-long-chain di-unsaturated (3R)-3-hydroxyacyl-[acyl-carrier protein] <=> Ultra-long-chain di-unsaturated trans-2-enoyl-[acyl-carrier protein]. Ultra-long-chain di-unsaturated (3R)-3-hydroxyacyl-[acyl-carrier protein] <=> Ultra-long-chain di-unsaturated trans-2-enoyl-[acyl-carrier protein] + H2O (R13272, EC 4.2.1.-). Catalysed by meromycolic acid (3R)-3-hydroxyacyl-[acyl-carrier protein] dehydratase HadB: hadB.
- Ultra-long-chain di-unsaturated trans-2-enoyl-[acyl-carrier protein] <=> Ultra-long-chain di-unsaturated acyl-[acyl-carrier protein]. Ultra-long-chain di-unsaturated acyl-[acyl-carrier protein] + NAD+ <=> Ultra-long-chain di-unsaturated trans-2-enoyl-[acyl-carrier protein] + NADH + H+ (R13273, EC 1.3.1.118). Catalysed by meromycolic acid enoyl-[acyl-carrier protein] reductase: fabI.
- Acetyl-CoA <=> Malonyl-CoA. ATP + Acetyl-CoA + HCO3- <=> ADP + Orthophosphate + Malonyl-CoA (R00742, EC 6.4.1.2). Catalysed by acetyl-CoA carboxylase biotin carboxyl carrier protein: GO592_17860.

The pathway described above: Biosynthesis of secondary metabolites - Rhodococcus sp. 21391
KEGG pathway rhzq01110
Class: Pathway map
